One subsystem of Generated from BioCyc Pathway/Genome Database (bernardnguyen/RetSynth), a genome-scale metabolic model of an organism or community that the file does not name: 4 reactions and 2 genes.

- L-carnitine + NADH + oxygen + H+ -> L-malic semialdehyde + trimethylamine + NAD+ + H2O in the CCO-CYTOSOL. RXN-5921-CARNITINE/NADH/OXYGEN-MOLECULE/PROTON//CPD-16618/TRIMETHYLAMINE/NAD/WATER.74., encoded by (F911_03117 and F911_03119) or ().
- L-malic semialdehyde + NAD+ + H2O -> (S)-malate + NADH + 2 H+ in the CCO-CYTOSOL. RXN-6002-CPD-16618/NAD/WATER//MAL/NADH/PROTON.37. (EC 1.2.1.5), no gene assigned.
- L-malic semialdehyde + NADP+ + H2O -> (S)-malate + NADPH + 2 H+ in the CCO-CYTOSOL. RXN-6002-CPD-16618/NADP/WATER//MAL/NADPH/PROTON.39. (EC 1.2.1.5), no gene assigned.
- L-carnitine + NADPH + oxygen + H+ -> L-malic semialdehyde + trimethylamine + NADP+ + H2O in the CCO-CYTOSOL. RXN-5921-CARNITINE/NADPH/OXYGEN-MOLECULE/PROTON//CPD-16618/TRIMETHYLAMINE/NADP/WATER.76., encoded by (F911_03117 and F911_03119) or ().

Genes: F911_03117, F911_03119

Subsystem: L-carnitine degradation III